One subsystem of SRR9205695.asm1 (Gibbons-Lab/2021_microbiome_course_data), a genome-scale metabolic model of an organism or community that the file does not name: 4 reactions and 3 genes.
The model file names no subsystems; reactions are grouped by the subsystem or pathway that their identifiers have in BiGG, VMH, KEGG or MetaCyc, so a group may be only a fragment of its pathway.

reaction | equation | compartment | EC | gene rule | PMID
CT6PT | CTP + D-Tagatose 6-phosphate -> CDP + H+ + D-Tagatose 1,6-biphosphate | cytosol | - | k141_4_118 | -
Aldose 1-epimerase (galactose) | Beta D-Galactose -> D-Galactose | cytosol | 5.1.3.3 | k141_33_22 | -
Raffinose galactohydrolase | H2O + Raffinose -> D-Galactose + Sucrose | cytosol | 3.2.1.22 | k141_62_259 | -
UT6PT | D-Tagatose 6-phosphate + UTP -> H+ + D-Tagatose 1,6-biphosphate + UDP | cytosol | - | k141_4_118 | -

Subsystem: Galactose metabolism